AGORA2 Bacillus cereus BAG2O 2: Lysine metabolism
Organism: Bacillus cereus BAG2O 2
17 reactions and 35 genes.

reaction | equation | compartment | EC | gene rule | PMID
3ABUTCOAL: 3-aminobutyryl-CoA ammonia-lyase | L-3-Aminobutyryl-CoA + proton -> crotonoyl-CoA(4-) + Ammonium | cytosol | 4.3.1.14 | WP_000658443.1 | -
ACCOALYS2: Lysine biosynthesis AAA pathway 2/AcetylCoA to Lysine | N2-Acetyl-L-aminoadipyl-delta-phosphate + Nicotinamide adenine dinucleotide phosphate - reduced -> N2-Acetyl-L-aminoadipate semialdehyde + Nicotinamide adenine dinucleotide phosphate + hydrogenphosphate | cytosol | - | WP_000039424.1 or ICQ_RS17785 or ICQ_RS11110 or WP_000414844.1 | -
CELYSOR: N2-(D-1-carboxylethyl)-L-lysine:NADP+ oxidoreductase (L-lysine-forming) | Water + Lysopine + Nicotinamide adenine dinucleotide phosphate <-> proton + L-lysine + Nicotinamide adenine dinucleotide phosphate - reduced + Pyruvate | cytosol | - | ICQ_RS19555 or ICQ_RS13920 or WP_000027277.1 or ICQ_RS00560 or ICQ_RS11490 or WP_001041316.1 or WP_000956243.1 or WP_001041296.1 | -
LYSAM: Lysine 2,3-aminomutase (EC 5.4.3.2) | L-lysine <-> (3S)-3,6-Diaminohexanoate | cytosol | 5.4.3.2 | WP_000902144.1 or ICQ_RS10515 | -
LYSDC: lysine decarboxylase | proton + L-lysine -> 1,5-Diaminopentane + Carbon dioxide | cytosol | 4.1.1.18 | ICQ_RS18650 or WP_001072283.1 or WP_000084877.1 | -
LYSOR: L-lysine:oxygen 6-oxidoreductase (deaminating) | Water + L-lysine + O2 -> L-allysine + Hydrogen peroxide + Ammonium | cytosol | - | ICQ_RS13140 | -
SACCRPOR: N6-(L-1,3-Dicarboxypropyl)-L-lysine:NAD+ oxidoreductase | Water + Nicotinamide adenine dinucleotide + L-saccharopinate(1-) <-> L-allysine + L-glutamate + proton + Nicotinamide adenine dinucleotide - reduced | cytosol | - | WP_000862167.1 or WP_001036803.1 | -
26DAPLLATi: L,L-diaminopimelate aminotransferase (irreversible) | L-glutamate + Water + proton + 2,3,4,5-Tetrahydrodipicolinate -> LL-2,6-Diaminoheptanedioate + 2-Oxoglutarate | cytosol | - | 1053177.3.3842.peg | -
DAPE: diaminopimelate epimerase | LL-2,6-Diaminoheptanedioate <-> meso-2,6-Diaminoheptanedioate | cytosol | 5.1.1.7 | WP_000077373.1 or WP_000361300.1 or ICQ_RS23445 | -
DAPDC: diaminopimelate decarboxylase | meso-2,6-Diaminoheptanedioate + proton -> Carbon dioxide + L-lysine | cytosol | 4.1.1.20 | 1053177.3.2167_22.peg or 1053177.3.2919_21.peg | -
ACEDIPIT: Acetyl-L,L-diaminopimelate aminotransferase | 2-Oxoglutarate + N6-Acetyl-LL-2,6-diaminoheptanedioate <-> N Acetyl L 2 amino 6 oxopimelate + L-glutamate | cytosol | 2.6.1.- | 1053177.3.3841.peg | -
4HTHDS: 4-hydroxy-tetrahydrodipicolinate synthase | L-Aspartate 4-semialdehyde + Pyruvate <-> 4-hydroxy-tetrahydrodipicolinate + Water + proton | cytosol | - | 1053177.3.3646.peg | -
4HTHDR: 4-hydroxy-tetrahydrodipicolinate reductase | 4-hydroxy-tetrahydrodipicolinate + proton + Nicotinamide adenine dinucleotide - reduced <-> Water + Nicotinamide adenine dinucleotide + 2,3,4,5-Tetrahydrodipicolinate | cytosol | - | 1053177.3.1371.peg | -
DAHAM: D-2,6-Diaminohexanoic acid 5,6-aminomutase | D-lysine <-> 2,5-Diaminohexanoate | cytosol | - | WP_000712951.1 or WP_016513801.1 | -
DAPDAi: N-acetyl-L,L-diaminopimelate deacetylase irreversible | Water + N6-Acetyl-LL-2,6-diaminoheptanedioate -> LL-2,6-Diaminoheptanedioate + Acetate | cytosol | - | 1053177.3.4781_17.peg | -
DLYSAT: D-Lysine:2-oxocarboxylate aminotransferase | 2-Oxocarboxylate + D-lysine <-> 6-amino-2-oxohexanoic acid + D-Amino acid + proton | cytosol | - | WP_002040014.1 or WP_000648382.1 | -
AOXHEXCYCL: 6-Amino-2-oxohexanoate cyclation | 6-amino-2-oxohexanoic acid <-> 1-piperideine-2-carboxylate + Water | cytosol | - | - | -

Genes: 1053177.3.3842.peg, WP_000658443.1, 1053177.3.1371.peg, 1053177.3.3646.peg, WP_000039424.1, ICQ_RS17785, ICQ_RS11110, WP_000414844.1, 1053177.3.3841.peg, ICQ_RS19555, ICQ_RS13920, WP_000027277.1, ICQ_RS00560, ICQ_RS11490, WP_001041316.1, WP_000956243.1, WP_001041296.1, WP_000712951.1, WP_016513801.1, 1053177.3.4781_17.peg, 1053177.3.2167_22.peg, 1053177.3.2919_21.peg, WP_000077373.1, WP_000361300.1, ICQ_RS23445, WP_002040014.1, WP_000648382.1, WP_000902144.1, ICQ_RS10515, ICQ_RS18650, WP_001072283.1, WP_000084877.1, ICQ_RS13140, WP_000862167.1, WP_001036803.1